One subsystem of Model Exported from COBRA Toolbox (emilpaulitz/PCM), a genome-scale metabolic model of an organism or community that the file does not name: 8 reactions and 77 genes.

reaction | equation | compartment | EC | gene rule | PMID
2-phospho-D-glycerate hydro-lyase (phosphoenolpyruvate-forming) | 2-Phosphoglycerate ⇌ H2O, water + Phosphoenolpyruvate | chloroplast | 4.2.1.11 | CFC21_065649 or CFC21_071471 or CFC21_077499 or lcl_CM022223.1_prot_KAF7058635.1_2366 or lcl_CM022224.1_prot_KAF7065362.1_2561 or lcl_CM022225.1_prot_KAF7072356.1_2712 | -
Pyr kinase | Adenosine 5-diphosphate + Phosphoenolpyruvate + H+, proton → Adenosine 5-triphosphate + Pyruvate | chloroplast | 2.7.1.40 | (At1g32440 and (lcl_CM022214.1_prot_KAF7001001.1_2936 or lcl_CM022215.1_prot_KAF7008410.1_3183 or lcl_CM022216.1_prot_KAF7015677.1_2983)) or ((lcl_CM022214.1_prot_KAF7001001.1_2936 or lcl_CM022215.1_prot_KAF7008410.1_3183 or lcl_CM022216.1_prot_KAF7015677.1_2983) and (lcl_CM022217.1_prot_KAF7023061.1_3115 or lcl_CM022217.1_prot_KAF7023062.1_3116 or lcl_CM022218.1_prot_KAF7030010.1_3530 or lcl_CM022218.1_prot_KAF7030011.1_3529 or lcl_CM022218.1_prot_KAF7030012.1_3531 or lcl_CM022218.1_prot_KAF7030014.1_3534 or lcl_CM022218.1_prot_KAF7030015.1_3533 or lcl_CM022218.1_prot_KAF7030016.1_3535 or lcl_CM022219.1_prot_KAF7037085.1_3099 or lcl_CM022219.1_prot_KAF7037086.1_3100)) | -
ATP:D-fructose-6-phosphate 1-phosphotransferase | Adenosine 5-triphosphate + H+, proton + D-Fructose 6-phosphate → Adenosine 5-diphosphate + Fructose 1,6-bisphosphate | chloroplast | 2.7.1.11 | CFC21_064688 or CFC21_076456 or CFC21_076458 or CFC21_077806 or CFC21_087828 or CFC21_107203 or CFC21_107208 | -
ATP:3-phospho-D-glycerate 1-phosphotransferase | Adenosine 5-triphosphate + 3-Phosphoglycerate ⇌ Adenosine 5-diphosphate + 3-Phospho-D-glyceroyl phosphate | chloroplast | 2.7.2.3 | CFC21_003209 or CFC21_012888 or lcl_CM022211.1_prot_KAF6985326.1_3911 or lcl_CM022211.1_prot_KAF6985327.1_3912 or lcl_CM022212.1_prot_KAF6990830.1_4041 or lcl_CM022213.1_prot_KAF6996562.1_4053 or lcl_CM022213.1_prot_KAF6996563.1_4054 or lcl_CM022226.1_prot_KAF7078569.1_1923 or lcl_CM022227.1_prot_KAF7084073.1_2379 or lcl_CM022228.1_prot_KAF7089198.1_1798 or lcl_CM022228.1_prot_KAF7089199.1_1797 | -
D-glyceraldehyde-3-phosphate:NAD+ oxidoreductase (phosphorylating) | NAD+ + Orthophosphate + Glyceraldehyde 3-phosphate ⇌ NADH + H+, proton + 3-Phospho-D-glyceroyl phosphate | chloroplast | 1.2.1.12, 1.2.1.59 | CFC21_092196 or CFC21_111145 or lcl_CM022226.1_prot_KAF7078558.1_1911 or lcl_CM022227.1_prot_KAF7084048.1_2355 or lcl_CM022228.1_prot_KAF7089175.1_1774 or lcl_CM022229.1_prot_KAF7098146.1_5884 or lcl_CM022229.1_prot_KAF7098147.1_5883 or lcl_CM022229.1_prot_KAF7098148.1_5885 or lcl_CM022230.1_prot_KAF7104045.1_4944 or lcl_CM022231.1_prot_KAF7111095.1_5768 or lcl_CM022231.1_prot_KAF7111096.1_5769 or lcl_CM022231.1_prot_KAF7111097.1_5770 | -
D-fructose-1,6-bisphosphate D-glyceraldehyde-3-phosphate-lyase (glycerone-phosphate-forming) | Fructose 1,6-bisphosphate ⇌ 4 H+, proton + Dihydroxyacetone phosphate + Glyceraldehyde 3-phosphate | chloroplast | 4.1.2.13 | CFC21_033444 or CFC21_039091 or CFC21_045402 or CFC21_052850 or CFC21_061039 or CFC21_064851 or CFC21_070657 or CFC21_076677 or lcl_CM022217.1_prot_KAF7020328.1_266 or lcl_CM022218.1_prot_KAF7027021.1_426 or lcl_CM022219.1_prot_KAF7034379.1_301 or lcl_CM022220.1_prot_KAF7043510.1_2654 or lcl_CM022222.1_prot_KAF7053040.1_1299 or lcl_CM022223.1_prot_KAF7057634.1_1340 or lcl_CM022224.1_prot_KAF7064309.1_1473 or lcl_CM022225.1_prot_KAF7071313.1_1642 | -
D-glyceraldehyde-3-phosphate aldose-ketose-isomerase | Glyceraldehyde 3-phosphate ⇌ Dihydroxyacetone phosphate | chloroplast | 5.3.1.1 | CFC21_067001 or CFC21_072824 or CFC21_078832 or lcl_CM022223.1_prot_KAF7060194.1_3962 or lcl_CM022224.1_prot_KAF7066900.1_4145 or lcl_CM022224.1_prot_KAF7066901.1_4146 or lcl_CM022225.1_prot_KAF7073911.1_4326 | -
D-phosphoglycerate 2,3-phosphomutase | 2-Phosphoglycerate ⇌ 3-Phosphoglycerate | chloroplast | 5.4.2.11, 5.4.2.12 | lcl_CM022226.1_prot_KAF7080334.1_3764 or lcl_CM022226.1_prot_KAF7080339.1_3769 or lcl_CM022227.1_prot_KAF7085798.1_4188 or lcl_CM022228.1_prot_KAF7090964.1_3614 | -

Subsystem: MetaCyc:glycolysis IV